Flavonoid, isoflavonoid, and polyphenol metabolism in Escherichia coli DEC1A
Subsystem of AGORA2 Escherichia coli DEC1A, a genome-scale metabolic model of Escherichia coli DEC1A, version 2.01. It holds 23 reactions and 21 genes.

- S-Adenosyl-L-methionine + zymosterol <=> S-Adenosyl-L-homocysteine + Fecosterol + proton in the cytosol. S-Adenosyl-L-methionine:zymosterol C-methyltransferase, encoded by WP_000174033.1 or WP_000816230.1 or BE46_RS00635 or BE46_RS08845.
- S-Adenosyl-L-methionine + Cycloartenol <=> 24-Methylenecycloartanol + S-Adenosyl-L-homocysteine + proton in the cytosol. S-Adenosyl-L-methionine: Cycloartenol Methyltransferase, encoded by WP_000816230.1 or BE46_RS00635 or BE46_RS08845 or WP_000174033.1.
- Protein N6,N6-dimethyl-L-lysine + S-Adenosyl-L-methionine <=> Protein N6,N6,N6-trimethyl-L-lysine + S-Adenosyl-L-homocysteine in the cytosol. S-Adenosyl-L-methionine:cytochrome-c-L-lysine N6-methyltransferase, encoded by BE46_RS0125020.
- S-Adenosyl-L-methionine + Calmodulin L-lysine <=> S-Adenosyl-L-homocysteine + Calmodulin N6-methyl-L-lysine + proton in the cytosol. S-Adenosyl-L-methionine:calmodulin-L-lysine N6-methyltransferase, encoded by BE46_RS0125020.
- 16-Methoxy-2,3-dihydro-3-hydroxytabersonine + S-Adenosyl-L-methionine <=> S-Adenosyl-L-homocysteine + Deacetoxyvindoline + proton in the cytosol. S-adenosyl-L-methionine:16-methoxy-2,3-dihydro-3-hydroxytabersonine N-methyltransferase, encoded by WP_000805464.1 or BE46_RS22065.
- S-Adenosyl-L-methionine + Apigenin <=> Acacetin + S-Adenosyl-L-homocysteine + proton in the cytosol. S-Adenosyl-L-methionine:5,7,4-trihydroxyflavone 4-O-methyltransferase, encoded by WP_000098896.1 or BE46_RS15090.
- Caffeoyl-CoA + Pelargonidin 3,5-di-beta-D-glucoside <=> Coenzyme A + proton + Pelargonidin 3-glucoside 5-caffeoylglucoside in the cytosol. hydroxycinnamoyl-CoA:anthocyanidin 3,5-diglucoside 5-O-glucoside-6-O-hydroxycinnamoyltransferase, encoded by BE46_RS04175.
- Caffeoyl-CoA + Delphinidin 3,5-diglucoside <=> Coenzyme A + Delphinidin 3-glucoside 5-caffoyl-glucoside + proton in the cytosol. hydroxycinnamoyl-CoA:anthocyanidin 3,5-diglucoside 5-O-glucoside-6-O-hydroxycinnamoyltransferase, encoded by BE46_RS04175.
- 4-coumaroyl-CoA(4-) + Pelargonidin 3,5-di-beta-D-glucoside <=> Pelargonidin 3-O-beta-D-glucoside 5-O-(6-coumaroyl-beta-D-glucoside) + Coenzyme A in the cytosol. hydroxycinnamoyl-CoA:anthocyanidin 3,5-diglucoside 5-O-glucoside-6-O-hydroxycinnamoyltransferase, encoded by BE46_RS04175.
- 4-coumaroyl-CoA(4-) + Delphinidin 3,5-diglucoside <=> Delphinidin 3-O-beta-D-glucoside 5-O-(6-coumaroyl-beta-D-glucoside) + Coenzyme A in the cytosol. hydroxycinnamoyl-CoA:anthocyanidin 3,5-diglucoside 5-O-glucoside-6-O-hydroxycinnamoyltransferase, encoded by BE46_RS04175.
- Caffeoyl-CoA + Cyanin <=> Cyanidin 3-glucoside 5-caffeoylglucoside + Coenzyme A + proton in the cytosol. hydroxycinnamoyl-CoA:anthocyanidin 3,5-diglucoside 5-O-glucoside-6-O-hydroxycinnamoyltransferase, encoded by BE46_RS04175.
- 4-coumaroyl-CoA(4-) + Cyanin <=> Cyanidin 3-O-beta-D-glucoside 5-O-(6-coumaroyl-beta-D-glucoside) + Coenzyme A in the cytosol. hydroxycinnamoyl-CoA:anthocyanidin 3,5-diglucoside 5-O-glucoside-6-O-hydroxycinnamoyltransferase, encoded by BE46_RS04175.
- Kievitone hydrate <=> Water + Kievitone in the cytosol. Kievitone-hydrate hydro-lyase, encoded by BE46_RS16500.
- 4-Methylumbelliferyl acetate + Water <=> Acetate + proton + Hymecromone in the cytosol. 4-Methylumbelliferyl-acetate acylhydrolase, encoded by WP_000801825.1 or BE46_RS20510.
- anthranilate + Malonyl-CoA <=> Coenzyme A + N-Malonylanthranilate in the cytosol. Malonyl-CoA:anthranilate N-malonyltransferase, encoded by WP_001186656.1 or BE46_RS21910.
- Nicotinamide adenine dinucleotide + (R)-Mandelate <=> Benzoylformate + proton + Nicotinamide adenine dinucleotide - reduced in the cytosol. (R)-mandelate:NAD+ 2-oxidoreductase, encoded by WP_001289165.1 or BE46_RS05910 or WP_000799949.1.
- O2 + Quercetin <=> 2-Protocatechoylphloroglucinolcarboxylate + carbon monoxide in the cytosol. quercetin:oxygen 2,3-oxidoreductase (decyclizing), encoded by WP_000639824.1.
- Water + Nicotinamide adenine dinucleotide + (R)-(+)-Citronellal <=> Citronellate + 2 proton + Nicotinamide adenine dinucleotide - reduced in the cytosol. (R)-(+)-Citronellal:NAD+ Oxidoreductase, encoded by WP_001289165.1 or BE46_RS05910 or WP_000799949.1.
- Water + Nicotinamide adenine dinucleotide + (S)-3,7-Dimethyloct-6-enal <=> Citronellate + 2 proton + Nicotinamide adenine dinucleotide - reduced in the cytosol. (S)-(-)-Citronellal:NAD+ Oxidoreductase, encoded by WP_000799949.1 or BE46_RS05910 or WP_001289165.1.
- Nicotinamide adenine dinucleotide phosphate + Thiomorpholine 3-carboxylate <=> 3,4-Dehydrothiomorpholine-3-carboxylate + proton + Nicotinamide adenine dinucleotide phosphate - reduced in the cytosol. thiomorpholine-3-carboxylate:NADP+ 5,6-oxidoreductase, encoded by BE46_RS18305.
- Nicotinamide adenine dinucleotide + Thiomorpholine 3-carboxylate <=> 3,4-Dehydrothiomorpholine-3-carboxylate + proton + Nicotinamide adenine dinucleotide - reduced in the cytosol. thiomorpholine-3-carboxylate:NAD+ 5,6-oxidoreductase, encoded by BE46_RS18305.
- Violaxanthin <=> Neoxanthin in the cytosol. violaxanthin-neoxanthin isomerase (epoxide-opening), encoded by BE46_RS00070.
- 9-cis-Neoxanthin <=> 9-cis-Violaxanthin in the cytosol. violaxanthin-neoxanthin isomerase (epoxide-opening), encoded by BE46_RS00070.